Streptomycin biosynthesis in Clostridiales bacterium 1 7 47FAA  & VE202-28 (metagenomic species pangenome msp_0772)
Subsystem of Gut microbiome atlas model msp_0772, a genome-scale metabolic model of Clostridiales bacterium 1 7 47FAA  & VE202-28 (metagenomic species pangenome msp_0772). It holds 7 reactions.
The model file names no subsystems; reactions are grouped by the subsystem or pathway that their identifiers have in BiGG, VMH, KEGG or MetaCyc, so a group may be only a fragment of its pathway.

- ATP + D-Glucose → ADP + D-glucose-6-phosphate in the cytosol. ATP:D-glucose 6-phosphotransferase (EC 2.7.1.1, 2.7.1.2), no gene assigned.
- NADH + H+ + 2-Inosose → NAD + L-Inositol in the cytosol. myo-Inositol:NAD+ 2-oxidoreductase (EC 1.1.1.18), no gene assigned.
- H2O + Inositol 3-phosphate → Phosphate + H+ + L-Inositol in the cytosol. 1D-myo-Inositol 3-phosphate phosphahydrolase (EC 3.1.3.25), no gene assigned.
- Glucose-1-phosphate + TTP ⇌ PPi + dTDPglucose in the cytosol. dTTP:alpha-D-glucose-1-phosphate thymidylyltransferase (EC 2.7.7.24, 2.7.7.33), no gene assigned.
- dTDPglucose → H2O + dTDP-4-oxo-6-deoxy-D-glucose in the cytosol. dTDPglucose 4,6-hydro-lyase (EC 4.2.1.46), no gene assigned.
- dTDP-4-oxo-6-deoxy-D-glucose ⇌ dTDP-4-oxo-L-rhamnose in the cytosol. dTDP-4-dehydro-6-deoxy-D-glucose 3,5-epimerase (EC 5.1.3.13), no gene assigned.
- NADPH + H+ + dTDP-4-oxo-L-rhamnose → NADP + dTDP-rhamnose in the cytosol. dTDP-6-deoxy-L-mannose:NADP+ 4-oxidoreductase (EC 1.1.1.133), no gene assigned.